De Novo Triacylglycerol Biosynthesis TG(14:0/22:0/18:2(9Z,12Z)) (SMP0151100)

Organism: Bos taurus
Category: Metabolite Pathway / Metabolic
Propagated by homology from SMP0016344

Description
A triglyceride (TG, triacylglycerol, TAG, or triacylglyceride) is an ester derived from glycerol and three fatty acids. Triglycerides are the main constituents of body fat in humans and other animals, as well as vegetable fat. They are also present in the blood to enable the bidirectional transference of adipose fat and blood glucose from the liver, and are a major component of human skin oils. (Wikipedia) De novo biosynthesis of triglycerides is also known as the phosphatidic acid pathway, and it is mainly associated with the liver and adipose tissue. All membrane-localized enzymes are coloured dark green in the image. First, dihydroxyacetone phosphate (or glycerone phosphate) from glycolysis is used by the cytosolic enzyme glycerol-3-phosphate dehydrogenase [NAD(+)] to synthesize sn-glycerol 3-phosphate. Second, the mitochondrial outer membrane enzyme glycerol-3-phosphate acyltransferase esterifies an acyl-group to the sn-1 position of sn-glycerol 3-phosphate to form 1-acyl-sn-glycerol 3-phosphate (lysophosphatidic acid or LPA). The next three steps are localized to the endoplasmic reticulum membrane. The enzyme 1-acyl-sn-glycerol-3-phosphate acyltransferase converts LPA into phosphatidic acid (1,2-diacyl-sn-glycerol 3-phosphate) by esterifying an acyl-group to the sn-2 position of the glycerol backbone. Next, magnesium-dependent phosphatidate phosphatase catalyzes the conversion of phosphatidic acid into diacylglycerol. Last, the enzyme diacylglycerol O-acyltransferase synthesizes triacylglycerol from diacylglycerol and a fatty acyl-CoA.

Proteins
Glycerol-3-phosphate dehydrogenase [NAD(+)], cytoplasmic (GPD1, Q5EA88)

Metabolites
Coenzyme A; DG(14:0/22:0/0:0); Dihydroxyacetone phosphate; Docosanoyl-CoA; Glycerol 3-phosphate; Hydrogen Ion; Linoleoyl-CoA; LysoPA(14:0/0:0); NAD; NADH; PA(14:0/22:0); Phosphate; Tetradecanoyl-CoA ; TG(14:0/22:0/18:2(9Z,12Z)); Water

Reactions among these elements
1. Dihydroxyacetone phosphate + NADH => Glycerol 3-phosphate + NAD; catalyst: Glycerol-3-phosphate dehydrogenase [NAD(+)], cytoplasmic (GPD1)
2. Tetradecanoyl-CoA  + Glycerol 3-phosphate => Coenzyme A + LysoPA(14:0/0:0); catalyst: Glycerol-3-phosphate acyltransferase (GNPAT), glycerol-3-phosphate acyltransferase
3. LysoPA(14:0/0:0) + Docosanoyl-CoA => Coenzyme A + PA(14:0/22:0); catalyst: 1-Acyl-sn-glycerol-3-phosphate acyltransferase (AGPAT1)
4. PA(14:0/22:0) + Water => DG(14:0/22:0/0:0) + Phosphate; catalyst: Phosphatidate phosphatase
5. DG(14:0/22:0/0:0) + Linoleoyl-CoA => TG(14:0/22:0/18:2(9Z,12Z)) + Coenzyme A; catalyst: Diacylglycerol O-acyltransferase

References
PMID 16305752, PMID 16276094, PMID 11860120, PMID 19393038, PMID 11827942, PMID 12077321